160422_test (tlawrence3/Tasmanian-Devil), a genome-scale metabolic model of Saccharomyces cerevisiae S288C: subsystems with one or two reactions
The model file names no subsystems; reactions are grouped by the subsystem or pathway that their identifiers have in BiGG, VMH, KEGG or MetaCyc, so a group may be only a fragment of its pathway.

Starch and sucrose metabolism
1. Exo 1 3 beta glucan glucohydrase (R_13BGHe)
   1 3 beta D Glucan + H2O → D_Glucose  (extracellular space)
   Genes: SPR1 or EXG2 or EXG1

Propanoate metabolism
1. 2 HydroxybutyrateNAD oxidoreductase (R_2HBO), EC 1.1.1.27
   2_Hydroxybutyrate + NAD+ ⇌ 2_Oxobutanoate + H + Nicotinamide adenine dinucleotide reduced  (cytosol)

Quinone Biosynthesis
1. 3 Hexaprenyl 4 hydroxy 5 methoxybenzoate decarboxylase  mitochondrial (R_3HPH5MBDCm), EC 4.1.1
   3 Hexaprenyl 4 hydroxy 5 methoxybenzoate → 2 Hexaprenyl 6 methoxyphenol + CO2  (mitochondrion)
2. 3 Hexaprenyl 4 5 dihydroxybenzoate hydroxylase  mitochondrial (R_3OPHB5Hm)
   3 Hexaprenyl 4 hydroxybenzoate + 0.5 O2 → 3 Hexaprenyl 4 5 dihydroxybenzoate  (cytosol)

Transport of unknown mechanism
1. 4 Aminobenzoate mitochondrial transport via diffusion (R_4ABZt)
   4_Aminobenzoate [cytosol] ⇌ 4_Aminobenzoate [extracellular space]

Heme Biosynthesis
1. 5 Aminolevulinate mitochondrial transport (R_5AOPtm)
   5 Amino 4 oxopentanoate [cytosol] ⇌ 5 Amino 4 oxopentanoate [mitochondrion]
2. Protoporphyrinogen IX mitochondrial transport (R_PPPG9tm)
   Protoporphyrinogen_IX [cytosol] ⇌ Protoporphyrinogen_IX [mitochondrion]

Other Amino Acid Metabolism
1. 4 acetamidobutyrate deacetylase (R_AABTN), EC 3.5.1.63
   4_Acetamidobutanoate + H2O → 4_Aminobutanoate + Acetate  (cytosol)

Lysine metabolism
1. 2 aminoadipate transaminase (R_AATA), EC 2.6.1.39
   2_Oxoadipate + L_Glutamate ⇌ L 2 Aminoadipate + 2_Oxoglutarate  (cytosol)

Urea cycle/amino group metabolism
1. N acetyl g glutamyl phosphate reductase  irreversible  mitochondrial (R_AGPRim), EC 1.2.1.38
   N Acetyl L glutamyl 5 phosphate + H + Nicotinamide adenine dinucleotide phosphate reduced → N Acetyl L glutamate 5 semialdehyde + NADP+ + Phosphate  (mitochondrion)
   Genes: ARG56
2. HCO3 equilibration reaction (R_HCO3Em), EC 4.2.1.1
   CO2 + H2O ⇌ H + Bicarbonate  (mitochondrion)

IMP Biosynthesis
1. Phosphoribosylaminoimidazole carboxylase (R_AIRCr), EC 4.1.1.21
   5 amino 1 5 phospho D ribosyl imidazole + CO2 ⇌ 5 amino 1 5 phospho D ribosyl imidazole 4 carboxylate + H  (cytosol)
   Genes: ADE2

Asparagine metabolism
1. L asparaginase  extracellular (R_ASNNe), EC 3.5.1.1, 3.5.1.38, 3.5.5.4
   L_Asparagine + H2O → L_Aspartate + Ammonium  (extracellular space)
   Genes: ASP3-4 or ASP3-3 or ASP3-2 or ASP3-1

Glycine, serine, alanine, and threonine metabolism
1. R_ASPKi
   L_Aspartate + ATP → 4 Phospho L aspartate + ADP  (cytosol)
   Genes: HOM3

Biomass and maintenance functions
1. ATP maintenance requirement (R_ATPM), EC 3.6.1.15, 3.6.1.3, 3.6.1.5
   ATP + H2O → ADP + H + Phosphate  (cytosol)

Butanoate metabolism
1. R R  butanediol dehydrogenase (R_BTDD_RR), EC 1.1.1.4
   R R 2 3 Butanediol + NAD+ ⇌ R Acetoin + H + Nicotinamide adenine dinucleotide reduced  (cytosol)
   Genes: BDH1
2. HCO3 equilibration reaction (R_HCO3E), EC 4.2.1.1
   CO2 + H2O ⇌ H + Bicarbonate  (cytosol)

Steroid biosynthesis
1. C s24 sterol reductase  endoplamic reticular (R_C24STRer), EC 1.3.1.71
   Ergosta 5 7 22 24 28 tetraen 3beta ol + H + Nicotinamide adenine dinucleotide phosphate reduced → Ergosterol + NADP+  (endoplasmic reticulum)
   Genes: ERG4

Carnitine shuttle
1. Carnitine O acetyltransferase (R_CSNATr), EC 2.3.1.7
   Acetyl_CoA + L_Carnitine ⇌ O_Acetylcarnitine + Coenzyme_A  (cytosol)
   Genes: YAT1 or YAT2

Nucleotide Metabolism
1. CTP synthase  NH3 (R_CTPS1), EC 6.3.4.2
   ATP + Ammonium + UTP → ADP + CTP + 2 H + Phosphate  (cytosol)
   Genes: URA7 or URA8

Fatty acid biosynthesis
1. Oleoyl CoA desaturase  n C181CoA   n C182CoA (R_DESAT18_2)
   H + Nicotinamide adenine dinucleotide phosphate reduced + O2 + Octadecenoyl CoA n C181CoA → 2 H2O + NADP+ + Octadecynoyl CoA n C182CoA  (cytosol)
2. Fatty acid  CoA ligase  octadecynoate (R_FACOAL182)
   ATP + Coenzyme_A + octadecadienoate n C182 ⇌ AMP + Octadecynoyl CoA n C182CoA + Diphosphate  (cytosol)
   Genes: FAA1 or FAA4 or FAA3

Fatty Acid Degradation
1. Fatty acid  CoA ligase  tetradecanoate (R_FACOAL140)
   ATP + Coenzyme_A + tetradecanoate n C140 ⇌ AMP + Diphosphate + Tetradecanoyl CoA n C140CoA  (cytosol)
   Genes: FAA1 or FAA3 or FAA4

Methane metabolism
1. Formate dehydrogenase (R_FDH), EC 1.2.1.2
   Formate + NAD+ → CO2 + Nicotinamide adenine dinucleotide reduced  (cytosol)
   Genes: FDH1 or FDH2 or YPL276W

Glycerophospholipid metabolism
1. Glycerol 3 phosphate dehydrogenase  NAD (R_G3PD1ir), EC 1.1.1.8, 1.1.1.94
   Dihydroxyacetone_phosphate + H + Nicotinamide adenine dinucleotide reduced → Glycerol 3 phosphate + NAD+  (cytosol)
   Genes: GPD1

Glycerolipid metabolism
1. Glycerol 3 phosphate dehydrogenase  FAD   mitochondrial (R_G3PDm), EC 1.1.5.3, 1.1.99.5
   FAD + Glycerol 3 phosphate → Dihydroxyacetone_phosphate + FADH2  (mitochondrion)
   Genes: GUT2

Proline Metabolism
1. L glutamate 5 semialdehyde dehydratase  reversible  mitochondrial (R_G5SADrm)
   L Glutamate 5 semialdehyde ⇌ 1 Pyrroline 5 carboxylate + H2O + H  (mitochondrion)
2. D1 pyrroline 5 carboxylate dehydrogenase  mitochondrial (R_PYR5CDm), EC 1.5.1.12
   L Glutamate 5 semialdehyde + H2O + NADP+ → L_Glutamate + 2 H + Nicotinamide adenine dinucleotide phosphate reduced  (mitochondrion)
   Genes: PUT2

Purine synthesis
1. R_GARFTi
   10_Formyltetrahydrofolate + N1 5 Phospho D ribosyl glycinamide → N2 Formyl N1 5 phospho D ribosyl glycinamide + H + 5 6 7 8 Tetrahydrofolate  (cytosol)
   Genes: ADE8
2. R_PRASCS
   5 amino 1 5 phospho D ribosyl imidazole 4 carboxylate + L_Aspartate + ATP ⇌ S 2 5 Amino 1 5 phospho D ribosyl imidazole 4 carboxamidosuccinate + ADP + H + Phosphate  (cytosol)
   Genes: ADE1

Terpenoid backbone biosynthesis
1. Geranylgeranyltranstransferase (R_GGTT), EC 2.5.1.81
   Geranylgeranyl_diphosphate + Isopentenyl_diphosphate → all trans Pentaprenyl diphosphate + Diphosphate  (cytosol)

Glycine, serine and threonine metabolism
1. Glycine hydroxymethyltransferase  reversible  mitochondrial (R_GHMT2rm), EC 2.1.2.1
   L_Serine + 5 6 7 8 Tetrahydrofolate ⇌ Glycine + H2O + 5 10 Methylenetetrahydrofolate  (mitochondrion)
   Genes: SHM1

GlycolysisGluconeogenesis
1. Glucokinase (R_GLUK), EC 2.7.1.2
   ATP + D_Glucose → ADP + beta D glucose 6 phosphate + H  (cytosol)
   Genes: GLK1

Glutathione metabolism
1. R_GTHP
   2 Reduced_glutathione + Hydrogen_peroxide ⇌ Oxidized_glutathione + 2 H2O  (cytosol)
   Genes: GRX2 or GRX1 or GPX2 or HYR1 or GPX1

--
1. HCO3 equilibrium reaction  nuclear (R_HCO3En), EC 4.2.1.1
   CO2 + H2O ⇌ H + Bicarbonate  (nucleus)

NAD Biosynthesis
1. NAD kinase  mitochondrial (R_NADKm), EC 2.7.1.23
   ATP + NAD+ → ADP + H + NADP+  (mitochondrion)
   Genes: YEF1 or UTR1 or POS5
2. NADP phosphatase (R_NADPPPSm), EC 3.1.3.-, 3.1.3.1, 3.1.3.2
   H2O + NADP+ → NAD+ + Phosphate  (mitochondrion)

Purine metabolism
1. Nucleoside diphosphate kinase  ATPIDP (R_NDPK9), EC 2.7.4.6
   ATP + IDP ⇌ ADP + ITP  (cytosol)
   Genes: YNK1

TCA cycle
1. Pyruvate carboxylase (R_PC), EC 6.4.1.1
   ATP + Bicarbonate + Pyruvate → ADP + H + Oxaloacetate + Phosphate  (cytosol)
   Genes: PYC1 or PYC2

Phospholipid Metabolism
1. Phospholipase B  phosphatidylcholine   yeast specific (R_PLBPC_SC)
   H2O + 0.005 Phosphatidylcholine yeast specific → 0.02 Decanoate n C100 + 0.06 Dodecanoate n C120 + 0.5 sn Glycero 3 phosphocholine + H + 0.27 Hexadecanoate n C160 + 0.17 Hexadecenoate n C161 + 0.05 octadecanoate n C180 + 0.24 octadecenoate n C181 + 0.09 octadecadienoate n C182 + 0.1 tetradecanoate n C140  (cytosol)
   Genes: NTE1

D-Alanine metabolism
1. Pyruvate peroxisomal transport via proton symport (R_PYRt2p)
   H [cytosol] + Pyruvate [cytosol] ⇌ H [peroxisome] + Pyruvate [peroxisome]

Nucleotides
1. Sulfate adenylyltransferase (R_SADT), EC 2.7.7.4
   ATP + H + Sulfate → Adenosine 5 phosphosulfate + Diphosphate  (cytosol)
   Genes: MET3

Methionine and cysteine metabolism
1. R_SERATi
   Acetyl_CoA + L_Serine → O Acetyl L serine + Coenzyme_A  (cytosol)